One subsystem of 1261069.4 (emmamglass/bacterialvaginosis_interactions), a genome-scale metabolic model of Gardnerella vaginalis JCP8481A: 4 reactions and 4 genes.
The model file names no subsystems; reactions are grouped by the subsystem or pathway that their identifiers have in BiGG, VMH, KEGG or MetaCyc, so a group may be only a fragment of its pathway.
Identifiers like gva:HMPREF0424_0623 are KEGG genes, often of other species, which seem to stand in for this genome's matching genes.

reaction | equation | compartment | EC | gene rule | PMID
ATP:propanoate phosphotransferase | Propionate + ATP <-> Propionyl phosphate + ADP | cytosol | 2.7.2.1, 2.7.2.15 | gva:HMPREF0424_0623 | -
PTAALT-RXN | Phosphate + Propionyl-CoA <-> CoA + Propionyl phosphate | cytosol | 2.3.1.-, 2.3.1.222, 2.3.1.8 | gva:HMPREF0424_0624 | -
2-Hydroxybutyrate:NAD+ oxidoreductase | 2-Hydroxybutyrate + NAD <-> NADH + H+ + 2-Oxobutyrate | cytosol | 1.1.1.27 | gva:HMPREF0424_0663 | -
2-Oxobutanoate formate lyase | 2-Oxobutyrate + CoA <-> Propionyl-CoA + Formate | cytosol | 2.3.1.-, 2.3.1.54 | gva:HMPREF0424_0886 | -

Subsystem: Propanoate metabolism